Organism: Homo sapiens
Category: Metabolite Pathway / Metabolic

Description:
A triglyceride (TG, triacylglycerol, TAG, or triacylglyceride) is an ester derived from glycerol and three fatty acids. Triglycerides are the main constituents of body fat in humans and other animals, as well as vegetable fat. They are also present in the blood to enable the bidirectional transference of adipose fat and blood glucose from the liver, and are a major component of human skin oils. (Wikipedia) De novo biosynthesis of triglycerides is also known as the phosphatidic acid pathway, and it is mainly associated with the liver and adipose tissue. All membrane-localized enzymes are coloured dark green in the image. First, dihydroxyacetone phosphate (or glycerone phosphate) from glycolysis is used by the cytosolic enzyme glycerol-3-phosphate dehydrogenase [NAD(+)] to synthesize sn-glycerol 3-phosphate. Second, the mitochondrial outer membrane enzyme glycerol-3-phosphate acyltransferase esterifies an acyl-group to the sn-1 position of sn-glycerol 3-phosphate to form 1-acyl-sn-glycerol 3-phosphate (lysophosphatidic acid or LPA). The next three steps are localized to the endoplasmic reticulum membrane. The enzyme 1-acyl-sn-glycerol-3-phosphate acyltransferase converts LPA into phosphatidic acid (1,2-diacyl-sn-glycerol 3-phosphate) by esterifying an acyl-group to the sn-2 position of the glycerol backbone. Next, magnesium-dependent phosphatidate phosphatase catalyzes the conversion of phosphatidic acid into diacylglycerol. Last, the enzyme diacylglycerol O-acyltransferase synthesizes triacylglycerol from diacylglycerol and a fatty acyl-CoA.

Proteins:
Glycerol-3-phosphate acyltransferase 1, mitochondrial (GPAM, Q9HCL2); Glycerol-3-phosphate dehydrogenase [NAD(+)], cytoplasmic (GPD1, P21695); 1-acyl-sn-glycerol-3-phosphate acyltransferase alpha (AGPAT1, Q99943); Diacylglycerol O-acyltransferase 1 (DGAT1, O75907); Phosphatidate phosphatase LPIN1 (LPIN1, Q14693)

Metabolites:
Clupanodonoyl-CoA; Coenzyme A; DG(18:3(9Z,12Z,15Z)/22:5(7Z,10Z,13Z,16Z,19Z)/0:0); Dihydroxyacetone phosphate; Glycerol 3-phosphate; Hydrogen Ion; LPA(18:3(9Z,12Z,15Z)/0:0); NAD; NADH; PA(18:3(9Z,12Z,15Z)/22:5(7Z,10Z,13Z,16Z,19Z)); Phosphate; TG(18:3(9Z,12Z,15Z)/22:5(7Z,10Z,13Z,16Z,19Z)/18:3(9Z,12Z,15Z)); Water; alpha-Linolenoyl-CoA

Reactions and transport:
1. NADH + Dihydroxyacetone phosphate + Hydrogen Ion => NAD + Glycerol 3-phosphate; enzyme: Glycerol-3-phosphate dehydrogenase [NAD(+)], cytoplasmic (GPD1)
2. alpha-Linolenoyl-CoA + Glycerol 3-phosphate => Coenzyme A + LPA(18:3(9Z,12Z,15Z)/0:0); enzyme: Glycerol-3-phosphate acyltransferase 1, mitochondrial (GPAM)
3. Clupanodonoyl-CoA + LPA(18:3(9Z,12Z,15Z)/0:0) => Coenzyme A + PA(18:3(9Z,12Z,15Z)/22:5(7Z,10Z,13Z,16Z,19Z)); enzyme: 1-acyl-sn-glycerol-3-phosphate acyltransferase alpha (AGPAT1)
4. Water + PA(18:3(9Z,12Z,15Z)/22:5(7Z,10Z,13Z,16Z,19Z)) => DG(18:3(9Z,12Z,15Z)/22:5(7Z,10Z,13Z,16Z,19Z)/0:0) + Phosphate; enzyme: Phosphatidate phosphatase LPIN1 (LPIN1)
5. alpha-Linolenoyl-CoA + DG(18:3(9Z,12Z,15Z)/22:5(7Z,10Z,13Z,16Z,19Z)/0:0) => Coenzyme A + TG(18:3(9Z,12Z,15Z)/22:5(7Z,10Z,13Z,16Z,19Z)/18:3(9Z,12Z,15Z)); enzyme: Diacylglycerol O-acyltransferase 1 (DGAT1)

Linked pathways:
Glycolysis via Dihydroxyacetone phosphate

References:
PMID 18238778, PMID 21873652, PMID 16214399, PMID 8944226, PMID 24549054, PMID 7772607, PMID 14702039, PMID 17974005

Pathway: De Novo Triacylglycerol Biosynthesis TG(18:3(9Z,12Z,15Z)/22:5(7Z,10Z,13Z,16Z,19Z)/18:3(9Z,12Z,15Z)) (SMP0025756, PW026631)